Prostaglandin biosynthesis in Homo sapiens
Subsystem of blankName (saracardoso/Metabolic_Models), a genome-scale metabolic model of Homo sapiens. It holds 61 reactions and 39 genes.

1. MAR01305, EC 1.14.99.1
   arachidonate + 2 O2 → prostaglandin G2  (endoplasmic reticulum)
   Genes: PTGS2 or PTGS1
   Evidence: PMID 4521806, 4776443 Closed in the default model.

2. MAR01307, EC 1.14.99.1
   2 H+ + prostaglandin G2 → H2O + prostaglandin H2  (endoplasmic reticulum)
   Genes: PTGS2 or PTGS1
   Evidence: PMID 4514999 Closed in the default model.

3. MAR01308, EC 5.3.99.4
   prostaglandin H2 → prostaglandin I2  (endoplasmic reticulum)
   Genes: PTGIS
   Evidence: PMID 15115769 Closed in the default model.

4. MAR01313, EC 5.3.99.5
   prostaglandin H2 → thromboxane A2  (endoplasmic reticulum)
   Genes: TBXAS1
   Evidence: PMID 7925341, 11465543

5. MAR01315
   H2O + thromboxane A2 ⇌ thromboxane B2  (endoplasmic reticulum)

6. MAR01310
   6-oxo-prostaglandin F1alpha → H2O + prostaglandin I2  (endoplasmic reticulum)
   Evidence: PMID 10534257 Closed in the default model.

7. NAD Dependent 11-Hydroxythromboxane B2 Dehydrogenase (MAR01317)
   11-dehydro-thromboxane B2 + H+ + NADH ⇌ NAD+ + thromboxane B2  (cytosol)

8. MAR01319
   6-oxo-prostaglandin E1 + H+ + NADH ⇌ 6-oxo-prostaglandin F1alpha + NAD+  (cytosol)

9. MAR01318
   6-oxo-prostaglandin F1alpha → H2O + prostaglandin I2  (cytosol) Closed in the default model.

10. MAR01320
   6-oxo-prostaglandin F1alpha + 2 H+ + 2 NADH ⇌ H2O + 2 NAD+ + prostaglandin F1alpha  (cytosol)

11. MAR01321, EC 4.2.1.-
   H2O + prostaglandin A2 → prostaglandin E2  (cytosol)
   Genes: RPP14 or SCARF2
   Evidence: PMID 10200320, 234423 Closed in the default model.

12. MAR01324
   H2O + prostaglandin B2 ⇌ prostaglandin E2  (cytosol)
   Evidence: PMID 11447235

13. MAR01341, EC 3.1.-.-
   H2O + prostaglandin-PGE2-glyceryl ester ⇌ glycerol + H+ + prostaglandin E2  (cytosol)
   Evidence: PMID 11447235

14. MAR01342, EC 3.1.-.-
   H2O + prostaglandin-PGE2-1-glyceryl ester ⇌ glycerol + H+ + prostaglandin E2  (cytosol)
   Evidence: PMID 11447235

15. MAR01343, EC 3.1.-.-
   H2O + prostaglandin-PGE2-3-glyceryl ester ⇌ glycerol + H+ + prostaglandin E2  (cytosol)
   Evidence: PMID 11447235

16. MAR01347, EC 3.5.1.99
   2-arachidonoylglycerol + H2O ⇌ arachidonate + glycerol + H+  (cytosol)
   Genes: FAAH
   Evidence: PMID 12023533, 11585048

17. MAR01346, EC 3.5.1.99
   arachidonate + ethanolamine → anandamide + H2O  (cytosol)
   Genes: FAAH
   Evidence: PMID 11585048, 12023533, 12060782, 11585048

18. MAR01364
   arachidonate + O2- → 12-peroxy-(5Z,8Z,10E,14Z)-eicosatetraenoate + H+  (cytosol)
   Evidence: PMID 2123555 Closed in the default model.

19. MAR01365
   12-peroxy-(5Z,8Z,10E,14Z)-eicosatetraenoate + ascorbate + O2 → 11,15-cyclo-12,14-cycloperoxy-8-hydroperoxy-(5Z,9E)-eicosadienoate + monodehydroascorbate  (cytosol)
   Evidence: PMID 2123555

20. MAR01366
   11,15-cyclo-12,14-cycloperoxy-8-hydroperoxy-(5Z,9E)-eicosadienoate + 4 H+ ⇌ 11,15-cyclo-8,12,14-trihydroxy-(5Z,9E)-eicosadienoic acid + H2O  (cytosol)
   Evidence: PMID 2123555

21. MAR01322, EC 5.3.-.-
   prostaglandin A2 → prostaglandin C2  (cytosol)
   Evidence: PMID 234423 Closed in the default model.

22. MAR01323, EC 5.3.3.9
   prostaglandin B2 → prostaglandin C2  (cytosol)
   Evidence: PMID 234423 Closed in the default model.

23. MAR01328
   15-keto-prostaglandin F2alpha + H+ + NADH ⇌ NAD+ + prostaglandin F2alpha  (cytosol)

24. MAR01325, EC 1.1.1.188
   NAD+ + prostaglandin F2alpha → H+ + NADH + prostaglandin H2  (cytosol)
   Genes: AKR1C3 Closed in the default model.

25. MAR01312, EC 5.3.99.3
   prostaglandin H2 → prostaglandin E2  (cytosol)
   Genes: PTGES3 or PTGES2 or PTGES
   Evidence: PMID 10922363 Closed in the default model.

26. MAR01330, EC 5.3.99.2
   prostaglandin H2 → prostaglandin D2  (cytosol)
   Genes: PTGDS or HPGDS Closed in the default model.

27. MAR01329, EC 1.1.1.188
   H+ + NADPH + prostaglandin D2 → NADP+ + prostaglandin F2alpha  (cytosol)
   Genes: AKR1C3 Closed in the default model.

28. MAR01326, EC 1.1.1.188
   NADP+ + prostaglandin F2alpha → H+ + NADPH + prostaglandin H2  (cytosol)
   Genes: AKR1C3
   Evidence: PMID 12543809, 7948008

29. MAR01339, EC 5.3.99.5
   12(S)-HHT + H+ + malonic-dialdehyde ⇌ prostaglandin H2  (cytosol)
   Genes: TBXAS1
   Evidence: PMID 6812567, 6440597, 11097184, 6440597

30. MAR01327, EC 1.1.1.184, 1.1.1.189
   NADP+ + prostaglandin F2alpha → H+ + NADPH + prostaglandin E2  (cytosol)
   Genes: DHRS4 or CBR1 or CBR3 or AKR1C3 Closed in the default model.

31. MAR01336
   15-dehydro-prostaglandin D2 + H+ + NADPH ⇌ NADP+ + prostaglandin D2  (cytosol)

32. MAR01338
   15-deoxy-delta-12,14-PGD2 + H2O ⇌ prostaglandin D2  (cytosol)

33. MAR01383
   9-deoxy-delta12-PGD2 + H2O ⇌ 2 H+ + prostaglandin D2  (cytosol)
   Evidence: PMID 9755286

34. MAR01333
   H2O + prostaglandin J2 ⇌ prostaglandin D2  (endoplasmic reticulum)
   Evidence: PMID 9755286, 10200320, 10200320, 11786541, 8521498, 8521498, 11786541

35. MAR01334
   15-deoxy-PGD2 + H2O → prostaglandin D2  (cytosol)
   Evidence: PMID 8521498, 11786541 Closed in the default model.

36. MAR01335
   delta-12-prostaglandin J2 + H2O → prostaglandin D2  (endoplasmic reticulum)
   Evidence: PMID 9755286 Closed in the default model.

37. MAR01337
   13,14-dihydro-15-keto-PGD2 ⇌ 15-dehydro-prostaglandin D2 + 2 H+  (cytosol)

38. MAR01344, EC 1.1.1.141
   15-oxo-prostaglandin E2-glyceryl ester + H+ + NADPH ⇌ NADP+ + prostaglandin-PGE2-glyceryl ester  (cytosol)
   Genes: HPGD

39. MAR01345
   H2O + prostaglandin-PGB2-glyceryl ester ⇌ prostaglandin-PGE2-glyceryl ester  (cytosol)
   Evidence: PMID 11447235

40. MAR01350, EC 1.14.99.1
   2-arachidonoylglycerol + O2 → 12-hydroperoxyeicosatetraenoate-glyceryl-ester  (cytosol)
   Genes: PTGS2 or PTGS1
   Evidence: PMID 12244105

41. MAR01370, EC 2.5.1.18
   GSH + prostaglandin A2 ⇌ S-(PGA2)-glutathione  (cytosol)
   Genes: MGST1 or GSTO2 or GSTP1 or MGST2 or GSTT2 or GSTZ1 or GSTT2B or GSTM1 or GSTM5 or GSTM3 or MGST3 or PTGES or GSTO1 or HPGDS or GSTM4 or GSTA4 or GSTA3 or GSTA5 or GSTK1 or GSTM2 or GSTA1 or GSTA2
   Evidence: PMID 9755286

42. MAR01374
   15-deoxy-delta-12,14-PGJ2 + H2O ⇌ delta-12-prostaglandin J2  (cytosol)

43. MAR01373
   delta-12-prostaglandin J2 ⇌ prostaglandin J2  (cytosol)

44. MAR01332
   H2O + prostaglandin J2 → prostaglandin D2  (cytosol)
   Evidence: PMID 9755286, 10200320, 10200320, 11786541, 8521498, 8521498, 11786541 Closed in the default model.

45. MAR01367, EC 1.1.1.188, 2.5.1.18
   GSH + prostaglandin J2 ⇌ S-(PGJ2)-glutathione  (cytosol)
   Genes: MGST1 or GSTO2 or GSTP1 or MGST2 or GSTT2 or GSTZ1 or GSTT2B or GSTM1 or GSTM5 or GSTM3 or MGST3 or PTGES or GSTO1 or HPGDS or GSTM4 or GSTA4 or GSTA3 or GSTA5 or AKR1C3 or GSTK1 or GSTM2 or GSTA1 or GSTA2
   Evidence: PMID 9755286, 9755286

46. MAR01379, EC 2.5.1.18
   delta-12-prostaglandin J2 + GSH ⇌ S-(9-deoxy-delta9,12-PGD2)-glutathione  (cytosol)
   Genes: MGST1 or GSTO2 or GSTP1 or MGST2 or GSTT2 or GSTZ1 or GSTT2B or GSTM1 or GSTM5 or GSTM3 or MGST3 or PTGES or GSTO1 or HPGDS or GSTM4 or GSTA4 or GSTA3 or GSTA5 or GSTK1 or GSTM2 or GSTA1 or GSTA2
   Evidence: PMID 9755286

47. MAR01382, EC 1.1.1.188
   H+ + NADPH + S-(9-deoxy-delta9,12-PGD2)-glutathione ⇌ NADP+ + S-(11-OH-9-deoxy-delta9,12-PGD2)-glutathione  (cytosol)
   Genes: AKR1C3
   Evidence: PMID 9755286

48. MAR01375
   15-deoxy-prostaglandin J2 + H2O → prostaglandin J2  (cytosol)
   Evidence: PMID 10200320, 8521498, 11786541 Closed in the default model.

49. MAR01376
   15-deoxy-prostaglandin J2 + H2O → delta-12-prostaglandin J2  (cytosol)
   Evidence: PMID 11786541, 8521498, 11786541, 8521498 Closed in the default model.

50. MAR01384, EC 2.5.1.18
   9-deoxy-delta12-PGD2 + GSH ⇌ S-(9-deoxy-delta12-PGD2)-glutathione  (cytosol)
   Genes: MGST1 or GSTO2 or GSTP1 or MGST2 or GSTT2 or GSTZ1 or GSTT2B or GSTM1 or GSTM5 or GSTM3 or MGST3 or PTGES or GSTO1 or HPGDS or GSTM4 or GSTA4 or GSTA3 or GSTA5 or GSTK1 or GSTM2 or GSTA1 or GSTA2
   Evidence: PMID 9755286

51. MAR01387, EC 1.1.1.188
   H+ + NADPH + S-(9-deoxy-delta12-PGD2)-glutathione ⇌ NADP+ + S-(11-hydroxy-9-deoxy-delta12-PGD2)-glutathione  (cytosol)
   Genes: AKR1C3
   Evidence: PMID 9755286

52. MAR01388, EC 1.13.11.33
   dihomo-gamma-linolenate + O2 → 15-HpETrE  (cytosol)
   Genes: ALOX15 or ALOX15B Closed in the default model.

53. MAR01389
   15(S)-HETrE + H2O → 15-HpETrE + 2 H+  (cytosol)
   Evidence: PMID 10617998, 1329675 Closed in the default model.

54. MAR01390, EC 1.14.99.1
   dihomo-gamma-linolenate + 2 O2 → prostaglandin G1  (cytosol)
   Genes: PTGS2 or PTGS1
   Evidence: PMID 9115911, 9732298 Closed in the default model.

55. MAR01391, EC 1.14.99.1
   dihomo-gamma-linolenate + 2 O2 → prostaglandin G1  (endoplasmic reticulum)
   Genes: PTGS2 or PTGS1
   Evidence: PMID 9115911, 9732298

56. MAR01393, EC 1.14.99.1
   2 H+ + prostaglandin G1 ⇌ H2O + prostaglandin H1  (endoplasmic reticulum)
   Genes: PTGS2 or PTGS1

57. MAR01395, EC 4.2.1.-
   H2O + prostaglandin A1 → prostaglandin E1  (cytosol)
   Genes: RPP14 or SCARF2
   Evidence: PMID 234423 Closed in the default model.

58. MAR01394, EC 5.3.99.3
   prostaglandin E1 → prostaglandin H1  (cytosol)
   Genes: PTGES3 or PTGES2 or PTGES
   Evidence: PMID 9732298, 9115911 Closed in the default model.

59. MAR01398, EC 2.5.1.18
   GSH + prostaglandin A1 ⇌ S-(PGA1)-glutathione  (cytosol)
   Genes: MGST1 or GSTO2 or GSTP1 or MGST2 or GSTT2 or GSTZ1 or GSTT2B or GSTM1 or GSTM5 or GSTM3 or MGST3 or PTGES or GSTO1 or HPGDS or GSTM4 or GSTA4 or GSTA3 or GSTA5 or GSTK1 or GSTM2 or GSTA1 or GSTA2
   Evidence: PMID 9755286

60. MAR01401, EC 5.3.3.9
   prostaglandin A1 → prostaglandin C1  (cytosol)
   Evidence: PMID 234423 Closed in the default model.

61. MAR01402, EC 5.3.3.9
   prostaglandin B1 → prostaglandin C1  (cytosol)
   Evidence: PMID 234423 Closed in the default model.

Genes: PTGS2, PTGS1, PTGIS, PTGES3, PTGES2, PTGES, TBXAS1, RPP14, SCARF2, AKR1C3, DHRS4, CBR1, CBR3, PTGDS, HPGDS, HPGD, FAAH, MGST1, GSTO2, GSTP1, MGST2, GSTT2, GSTZ1, GSTT2B, GSTM1, GSTM5, GSTM3, MGST3, GSTO1, GSTM4, GSTA4, GSTA3, GSTA5, GSTK1, GSTM2, GSTA1, GSTA2, ALOX15, ALOX15B